Cardiolipin Biosynthesis CL(8:0/14:0/23:0/25:0) (SMP0674430)

Organism: Rattus norvegicus
Category: Metabolite Pathway / Metabolic
Propagated by homology from SMP0230305

Summary:
Cardiolipin (CL) is an important component of the inner mitochondrial membrane where it constitutes about 20% of the total lipid composition. It is essential for the optimal function of numerous enzymes that are involved in mitochondrial energy metabolism (Wikipedia). Cardiolipin biosynthesis occurs mainly in the mitochondria, but there also exists an alternative synthesis route for CDP-diacylglycerol that takes place in the endoplasmic reticulum. This second route may supplement this pathway. All membrane-localized enzymes are coloured dark green in the image. First, dihydroxyacetone phosphate (or glycerone phosphate) from glycolysis is used by the cytosolic enzyme glycerol-3-phosphate dehydrogenase [NAD(+)] to synthesize sn-glycerol 3-phosphate. Second, the mitochondrial outer membrane enzyme glycerol-3-phosphate acyltransferase esterifies an acyl-group to the sn-1 position of sn-glycerol 3-phosphate to form 1-acyl-sn-glycerol 3-phosphate (lysophosphatidic acid or LPA). Third, the enzyme 1-acyl-sn-glycerol-3-phosphate acyltransferase converts LPA into phosphatidic acid (PA or 1,2-diacyl-sn-glycerol 3-phosphate) by esterifying an acyl-group to the sn-2 position of the glycerol backbone. PA is then transferred to the inner mitochondrial membrane to continue cardiolipin synthesis. Fourth, magnesium-dependent phosphatidate cytidylyltransferase catalyzes the conversion of PA into CDP-diacylglycerol. Fifth, CDP-diacylglycerol--glycerol-3-phosphate 3-phosphatidyltransferase synthesizes phosphatidylglycerophosphate (PGP). Sixth, phosphatidylglycerophosphatase and protein-tyrosine phosphatase dephosphorylates PGP to form phosphatidylglycerol (PG). Last, cardiolipin synthase catalyzes the synthesis of cardiolipin by transferring a phosphatidyl group from a second CDP-diacylglycerol to PG. It requires a divalent metal cation cofactor.

References:
PMID 15057822, PMID 22673903, PMID 15489334, PMID 15632090